One subsystem of M_xanthus_model_V5 (BondonMickael/M_xanthus-E_coli-Predation), a genome-scale metabolic model of an organism or community that the file does not name: 6 reactions and 62 genes.
The model file names no subsystems; reactions are grouped by the subsystem or pathway that their identifiers have in BiGG, VMH, KEGG or MetaCyc, so a group may be only a fragment of its pathway.

reaction | equation | compartment | EC | gene rule | PMID
potassium irreversible transport via proton symporter | H+ [extracellular space] + K+ [extracellular space] ⇌ H+ [cytosol] + K+ [cytosol] | several | 2.A.37.-.- | MXAN_0341 | -
phosphate-transporting ATPase [c] | ATP [cytosol] + H2O [cytosol] + Phosphate [extracellular space] → ADP [cytosol] + H+ [cytosol] + 2 Phosphate [cytosol] | several | 7.3.2.1, 3.6.3.27 | (MXAN_4789 and MXAN_4791 and MXAN_4790 and MXAN_4788) or (MXAN_1124 and MXAN_2833 and MXAN_4074 and MXAN_0559 and MXAN_0995 and MXAN_2430 and MXAN_6402 and MXAN_3718 and MXAN_1377 and MXAN_4174 and MXAN_0596 and MXAN_2407 and MXAN_3986 and MXAN_1060 and MXAN_3208 and MXAN_7226 and MXAN_6765 and MXAN_4586 and MXAN_5712 and MXAN_5699 and MXAN_3911 and MXAN_1547 and MXAN_7145 and MXAN_1597 and MXAN_6003 and MXAN_4750 and MXAN_7144 and MXAN_1790 and MXAN_5168 and MXAN_0629 and MXAN_6475 and MXAN_0622 and MXAN_4102 and MXAN_5584 and MXAN_3908 and MXAN_0554 and MXAN_3339 and MXAN_4878 and MXAN_0250) | -
Copper-transporting ATPase [c] | ATP [cytosol] + Cu2+ [cytosol] + H2O [cytosol] → ADP [cytosol] + Cu2+ [extracellular space] + H+ [cytosol] + Phosphate [cytosol] | several | 3.6.3.4, 3.6.3.- | MXAN_5794 and MXAN_6281 and MXAN_5984 and MXAN_3415 and MXAN_3421 and MXAN_3422 and MXAN_5543 and MXAN_3423 and MXAN_0979 and MXAN_4270 | -
sulfate-transporting ATPase [c] | ATP [cytosol] + H2O [cytosol] + Sulfate [extracellular space] → ADP [cytosol] + H+ [cytosol] + Phosphate [cytosol] + Sulfate [cytosol] | several | 3.6.3.25 | MXAN_5807 or (MXAN_4820 and MXAN_4818 and MXAN_4821 and MXAN_4819) | -
K(+)-importing ATPase [c] | ATP [cytosol] + H2O [cytosol] + K+ [extracellular space] → ADP [cytosol] + H+ [cytosol] + K+ [cytosol] + Phosphate [cytosol] | several | 3.6.3.12, 3.6.3.10 | MXAN_0165 and MXAN_0164 and MXAN_0166 | -
enterobactin Fe(III) binding (spontaneous) | fe3 + Enterobactin ⇌ Fe-enterochlin | extracellular space | - | - | -

Subsystem: Inorganic Ion Transport and Metabolism